KBase model GCF_000174395.2: Propanoate metabolism
Organism: Enterococcus faecium DO
5 reactions and 5 genes.
The model file names no subsystems; reactions are grouped by the subsystem or pathway that their identifiers have in BiGG, VMH, KEGG or MetaCyc, so a group may be only a fragment of its pathway.

1. propanoyl-CoA:formate C-propanoyltransferase (rxn04794_c0), EC 2.3.1.-, 2.3.1.54
   CoA + 2-Oxobutyrate <-> Formate + Propionyl-CoA  (cytosol)
   Genes: HMPREF0351_11148

2. propanoyl-CoA:phosphate propanoyltransferase (rxn00670_c0), EC 2.3.1.-, 2.3.1.222, 2.3.1.8
   Phosphate + Propionyl-CoA <-> CoA + Propionyl phosphate  (cytosol)
   Genes: HMPREF0351_10676

3. ATP:propanoate phosphotransferase (rxn00985_c0), EC 2.7.2.1, 2.7.2.15
   ATP + Propionate <-> ADP + Propionyl phosphate  (cytosol)
   Genes: HMPREF0351_12451

4. glycerone-phosphate phosphate-lyase (methylglyoxal-forming) (rxn00748_c0), EC 4.2.3.3
   Glycerone-phosphate -> Phosphate + 2-Oxopropanal  (cytosol)
   Genes: HMPREF0351_12249

5. Propane-1,2-diol:NAD+ oxidoreductase (rxn01615_c0), EC 1.1.1.77
   NAD + 1,2-Propanediol <-> NADH + H+ + L-Lactaldehyde  (cytosol)
   Genes: HMPREF0351_10216

Genes: HMPREF0351_11148, HMPREF0351_12249, HMPREF0351_10676, HMPREF0351_10216, HMPREF0351_12451